One subsystem of KBase model GCF_001693385.1, a genome-scale metabolic model of Bradyrhizobium icense: 7 reactions and 20 genes.
The model file names no subsystems; reactions are grouped by the subsystem or pathway that their identifiers have in BiGG, VMH, KEGG or MetaCyc, so a group may be only a fragment of its pathway.

1. 2-phenylacetamide amidohydrolase, EC 3.5.1.4
   H2O + H+ + 2-Phenylacetamide <-> NH3 + PACT  (cytosol)
   Genes: LMTR13_RS29110 and LMTR13_RS01600
   KEGG R02540

2. Phenylacetate:CoA ligase, EC 6.2.1.30
   ATP + CoA + PACT -> PPi + AMP + 2 H+ + Phenylacetyl-CoA  (cytosol)
   Genes: LMTR13_RS28760
   KEGG R02539

3. (S)-3-hydroxyacyl-CoA:NAD+ oxidoreductase, EC 1.1.1.157, 1.1.1.35
   NAD + 4 H+ + (3S)-3-Hydroxyadipyl-CoA <-> NADH + 3-Oxoadipyl-CoA  (cytosol)
   Genes: LMTR13_RS31385 and LMTR13_RS35420 and LMTR13_RS36075 and LMTR13_RS25515 and LMTR13_RS31910 and LMTR13_RS25505 and LMTR13_RS25660 and LMTR13_RS25405 and LMTR13_RS34825 and LMTR13_RS35500
   KEGG R06941

4. 4-hydroxy-2-oxopentanoate pyruvate-lyase (acetaldehyde-forming), EC 4.1.3.39
   Pyruvate + Acetaldehyde <-> 4-Hydroxy-2-oxovalerate  (cytosol)
   Genes: LMTR13_RS06480
   KEGG R00750

5. 2-oxopent-4-enoate hydratase, EC 4.2.1.80
   H2O + Oxopent-4-enoate -> 4-Hydroxy-2-oxovalerate  (cytosol)
   Genes: LMTR13_RS38505 and LMTR13_RS06465
   KEGG R02601

6. L-Phenylalanine:2-oxoglutarate aminotransferase, EC 2.6.1.1, 2.6.1.5, 2.6.1.57
   2-Oxoglutarate + L-Phenylalanine <-> L-Glutamate + Phenylpyruvate  (cytosol)
   Genes: LMTR13_RS24875 and LMTR13_RS34560
   KEGG R00694

7. Phenylpyruvate:oxygen oxidoreductase (hydroxylating,decarboxylating), EC 1.13.11.27
   O2 + Phenylpyruvate -> CO2 + 2-Hydroxyphenylacetate  (cytosol)
   Genes: LMTR13_RS37155 and LMTR13_RS30140
   KEGG R01372

Genes: LMTR13_RS29110, LMTR13_RS01600, LMTR13_RS37155, LMTR13_RS30140, LMTR13_RS28760, LMTR13_RS31385, LMTR13_RS35420, LMTR13_RS36075, LMTR13_RS25515, LMTR13_RS31910, LMTR13_RS25505, LMTR13_RS25660, LMTR13_RS25405, LMTR13_RS34825, LMTR13_RS35500, LMTR13_RS06480, LMTR13_RS38505, LMTR13_RS06465, LMTR13_RS24875, LMTR13_RS34560

Subsystem: Phenylalanine metabolism